Transport, extracellular in Akkermansia muciniphila
Subsystem of Akkermansia muciniphila ATCC BAA 835 (maitevs/proyecto_redes), a genome-scale metabolic model of Akkermansia muciniphila. It holds 3 reactions and 1 gene.
The model file names no subsystems; reactions are grouped by the subsystem or pathway that their identifiers have in BiGG, VMH, KEGG or MetaCyc, so a group may be only a fragment of its pathway.

reaction | equation | compartment | EC | gene rule | PMID
Hydrolysis of Glycylleucine | Glycylleucine + Water <-> Glycine + L-leucine | cytosol | 3.4.11.2 | 349741_23_peg_1107 | -
Hydrolysis of Prolylglycine | Glycylproline + Water <-> Glycine + L-proline | cytosol | 3.4.13.18 | 349741_23_peg_1107 | -
Benzamide diffusion extracellular to periplasm | Benzamide [extracellular] <-> Benzamide [periplasm] | several | - | - | -